Glycolysis/gluconeogenesis in Escherichia coli BW2952
Subsystem of AGORA2 Escherichia coli BW2952, a genome-scale metabolic model of Escherichia coli BW2952, version 2.01. It holds 38 reactions and 60 genes.

1. 6-phospho-beta-glucosidase (6PHBG), EC 3.2.1.86
   H2O + Salicin 6-phosphate → 2-(Hydroxymethyl)phenol + D-Glucose 6-phosphate  (cytosol)
   Genes: BWG_RS14540 or WP_000078765.1 or WP_000110363.1 or WP_001336277.1 or BWG_RS18810

2. alpha-D-Glucose 6-phosphate ketol-isomerase (G6PI), EC 5.3.1.9
   D-Glucose 6-phosphate ⇌ beta-D-glucose 6-phosphate  (cytosol)
   Genes: WP_000789986.1 or BWG_RS20365

3. beta-D-Glucose 6-phosphate ketol-isomerase (G6PI3), EC 5.3.1.9
   beta-D-glucose 6-phosphate ⇌ D-Fructose 6-phosphate  (cytosol)
   Genes: WP_000789986.1 or BWG_RS20365

4. Phosphofructokinase (PFK), EC 2.7.1.11
   ATP + D-Fructose 6-phosphate → ADP + D-Fructose 1,6-bisphosphate + H+  (cytosol)
   Genes: 595496.3.1684_23.peg or 595496.3.3917_22.peg

5. Fructose-Bisphosphate Aldolase (FBA), EC 4.1.2.13
   D-Fructose 1,6-bisphosphate ⇌ Dihydroxyacetone phosphate + Glyceraldehyde 3-phosphate  (cytosol)
   Genes: 595496.3.2065_4.peg or 595496.3.2903_5.peg

6. Triose-Phosphate Isomerase (TPI), EC 5.3.1.1
   Dihydroxyacetone phosphate ⇌ Glyceraldehyde 3-phosphate  (cytosol)
   Genes: 595496.3.3921_45.peg

7. Glyceraldehyde-3-Phosphate Dehydrogenase (GAPD), EC 1.2.1.12, 1.2.1.59
   Glyceraldehyde 3-phosphate + NAD+ + phosphate ⇌ 3-Phospho-D-glyceroyl phosphate + H+ + NADH  (cytosol)

8. Acylphosphatase (ACYP), EC 3.6.1.7
   3-Phospho-D-glyceroyl phosphate + H2O → 3-Phospho-D-glycerate + H+ + phosphate  (cytosol)
   Genes: BWG_RS04560

9. Phosphoglycerate Kinase (PGK), EC 2.7.2.3
   3-Phospho-D-glycerate + ATP ⇌ 3-Phospho-D-glyceroyl phosphate + ADP  (cytosol)
   Genes: 595496.3.2904_30.peg

10. Diphosphoglyceromutase (DPGM), EC 5.4.2.4
   3-Phospho-D-glyceroyl phosphate ⇌ 2,3-bisphosphonato-D-glycerate(5-) + H+  (cytosol)
   Genes: BWG_RS10160

11. Phosphoglycerate Mutase (PGM), EC 5.4.2.1, 5.4.2.11, 5.4.2.12
   D-Glycerate 2-phosphate ⇌ 3-Phospho-D-glycerate  (cytosol)
   Genes: 595496.3.3614_34.peg or 595496.3.4489_33.peg or 595496.3.676_33.peg

12. Fructose-Bisphosphatase (FBP), EC 3.1.3.11
   D-Fructose 1,6-bisphosphate + H2O → D-Fructose 6-phosphate + phosphate  (cytosol)
   Genes: 595496.3.2908_10.peg or 595496.3.3927_10.peg or 595496.3.4306_8.peg

13. Glucose-6-Phosphate Isomerase (PGI), EC 5.3.1.9
   D-Glucose 6-phosphate ⇌ D-Fructose 6-phosphate  (cytosol)
   Genes: 595496.3.4022_27.peg

14. phosphoglucomutase (PGMT2), EC 5.4.2.2
   beta D-Glucose 1-phosphate ⇌ beta-D-glucose 6-phosphate  (cytosol)
   Genes: (BWG_RS06350 or WP_000775794.1) or (BWG_RS06350 or WP_000775794.1)

15. Phosphoglucomutase (PGMT), EC 5.4.2.2, 5.4.2.5, 5.4.2.8
   D-Glucose 1-phosphate ⇌ D-Glucose 6-phosphate  (cytosol)
   Genes: (WP_001297249.1 or BWG_RS03085) or (WP_000775794.1 or BWG_RS06350)

16. Salicin 6 phosphate glucohydrolase (6PHBG2), EC 3.2.1.86
   H2O + Salicin 6-phosphate → 2-(Hydroxymethyl)phenol + beta-D-glucose 6-phosphate  (cytosol)
   Genes: BWG_RS13575 or (WP_000110363.1 or WP_000078765.1 or WP_001336277.1 or BWG_RS18810 or BWG_RS14540) or (BWG_RS14540 or WP_000110363.1 or WP_000078765.1 or WP_001336277.1 or BWG_RS18810)

17. Arbutin 6-phosphate glucohydrolase (AB6PGH), EC 3.2.1.86
   Arbutin 6-phosphate + H2O → D-Glucose 6-phosphate + Hydroquinone  (cytosol)
   Genes: BWG_RS14540 or WP_001336277.1 or BWG_RS18810 or WP_000110363.1 or WP_000078765.1

18. Arbutin 6-phosphate glucohydrolase (AB6PGH2), EC 3.2.1.86
   Arbutin 6-phosphate + H2O → beta-D-glucose 6-phosphate + Hydroquinone  (cytosol)
   Genes: BWG_RS13575 or (WP_000078765.1 or WP_000110363.1 or BWG_RS18810 or WP_001336277.1 or BWG_RS14540) or (BWG_RS14540 or WP_000110363.1 or WP_000078765.1 or WP_001336277.1 or BWG_RS18810)

19. alpha-D-Hexose 1-phosphate 1,6-phosphomutase (AHPPM)
   alpha-D-Hexose 1-phosphate ⇌ alpha-D-Hexose 6-phosphate  (cytosol)
   Genes: WP_000775794.1 or BWG_RS06350

20. alcohol dehydrogenase (ethanol) (ALCD2x), EC 1.1.1.1, 1.1.1.71
   Ethanol + NAD+ ⇌ Acetaldehyde + H+ + NADH  (cytosol)
   Genes: (BWG_RS18100 or BWG_RS07210 or BWG_RS21990 or WP_001058802.1 or BWG_RS05910 or WP_000741518.1) or (BWG_RS21990 or WP_001058802.1 or BWG_RS18100 or BWG_RS07210 or WP_000741518.1 or BWG_RS05910)

21. Aldehyde Dehydrogenase (Acetaldehyde, NAD) (ALDD2x), EC 1.2.1.3, 1.2.1.5
   Acetaldehyde + H2O + NAD+ → Acetate + 2 H+ + NADH  (cytosol)
   Genes: WP_000183980.1 or WP_000153502.1

22. Acetyl Coenzyme A Synthetase (ACS), EC 6.2.1.1
   Acetate + ATP + CoA → Acetyl-CoA + AMP + Diphosphate  (cytosol)
   Genes: WP_000078239.1 or BWG_RS20960

23. pyruvate dehydrogenase (dihydrolipoamide) reversible (PDHbr), EC 2.3.1.12
   S-Acetyldihydrolipoamide + CoA ⇌ Acetyl-CoA + dihydrolipoamide  (cytosol)
   Genes: BWG_RS00585

24. pyruvate dehydrogenase (dihydrolipoamide dehydrogenase) (PDHc), EC 1.8.1.4
   dihydrolipoamide + NAD+ → H+ + lipoamide + NADH  (cytosol)
   Genes: BWG_RS00590 or BWG_RS00590

25. aldehyde dehydrogenase D glyceraldehyde NAD (ALDD8x)
   D-Glyceraldehyde + H2O + NAD+ → D-glycerate + 2 H+ + NADH  (cytosol)
   Genes: WP_000183980.1 or WP_000153502.1

26. 6-phospho-beta-glucosidase (BGLA1), EC 3.2.1.86
   6-Phospho-beta-D-glucosyl-(1,4)-D-glucose + H2O → D-Glucose 6-phosphate + D-glucose  (cytosol)
   Genes: (WP_001336277.1 or BWG_RS18810 or WP_000110363.1 or WP_000078765.1 or BWG_RS14540) or (WP_000078765.1 or WP_000110363.1 or WP_001336277.1 or BWG_RS18810 or BWG_RS14540)

27. aldose 1-epimerase (glucose), reversible (GALM1r), EC 5.1.3.3
   beta D-glucose ⇌ D-glucose  (cytosol)
   Genes: (WP_001295268.1 or BWG_RS03460) or BWG_RS03475

28. Hexokinase (D-Glucose:ATP) (HEX1), EC 2.7.1.1, 2.7.1.2
   ATP + D-glucose → ADP + D-Glucose 6-phosphate + H+  (cytosol)
   Genes: BWG_RS11895 or WP_000170346.1

29. Enolase (ENO), EC 4.2.1.11
   D-Glycerate 2-phosphate ⇌ H2O + Phosphoenolpyruvate  (cytosol)
   Genes: 595496.3.2758_3.peg

30. Pyruvate Kinase (PYK), EC 2.7.1.40
   ADP + H+ + Phosphoenolpyruvate → ATP + Pyruvate  (cytosol)
   Genes: 595496.3.1636_36.peg or 595496.3.1823_36.peg

31. L-Lactate Dehydrogenase (LDH_L), EC 1.1.1.27
   L-lactate + NAD+ ⇌ H+ + NADH + Pyruvate  (cytosol)
   Genes: BWG_RS18190 or BWG_RS18190

32. phosphoenolpyruvate synthase (PPS), EC 2.7.9.2
   ATP + H2O + Pyruvate → AMP + 2 H+ + Phosphoenolpyruvate + phosphate  (cytosol)
   Genes: WP_000069375.1 or BWG_RS08365

33. fructose-1-phosphate kinase (FRUK), EC 2.7.1.56
   ATP + D-Fructose 1-phosphate → ADP + D-Fructose 1,6-bisphosphate + H+  (cytosol)
   Genes: (unknown gene and (WP_038404700.1 or BWG_RS10780)) or (WP_000053415.1 or BWG_RS03465)

34. Glucose-1-phosphatase, irreversible (G1PPi)
   D-Glucose 1-phosphate + H2O → D-glucose + phosphate  (cytosol)
   Genes: BWG_RS04745

35. glucose-1-phosphate adenylyltransferase (GLGC), EC 2.7.7.27
   ATP + D-Glucose 1-phosphate + H+ → ADP alpha-D-glucoside(2-) + Diphosphate  (cytosol)
   Genes: unknown gene and (WP_000253975.1 or BWG_RS17230)

36. ATPD-glucose 6-phosphotransferase (HEXb), EC 2.7.1.1
   ATP + beta D-glucose → ADP + beta-D-glucose 6-phosphate + H+  (cytosol)
   Genes: WP_000170346.1 or BWG_RS11895

37. 3-Phospho-D-erythronate hydro-lyase (PEHL)
   3-Phospho-D-erythronate ⇌ H2O + Phosphoenol-4-deoxy-3-tetrulosonate  (cytosol)
   Genes: WP_001255628.1 or BWG_RS11250

38. Phosphofructokinase (PFK_2), EC 2.7.1.11
   ATP + D-Tagatose 6-phosphate → ADP + H+ + D-Tagatose 1,6-biphosphate  (cytosol)
   Genes: (unknown gene and (BWG_RS10780 or WP_038404700.1)) or BWG_RS19810 or (WP_000053415.1 or BWG_RS03465)